AGORA2 Escherichia coli DEC8B: Terpenoid backbone biosynthesis
Organism: Escherichia coli DEC8B
20 reactions and 16 genes.

1. 1-deoxy-D-xylulose 5-phosphate synthase, EC 4.1.3.37
   Glyceraldehyde 3-phosphate + H+ + Pyruvate → CO2 + 1-deoxy-D-xylulose 5-phosphate  (cytosol)
   Genes: 868171.3.404.peg

2. 1-deoxy-D-xylulose reductoisomerase, reversible, EC 1.1.1.267
   1-deoxy-D-xylulose 5-phosphate + H+ + NADPH ⇌ 2-C-methyl-D-erythritol 4-phosphate + NADP+  (cytosol)
   Genes: ECDEC8B_RS23915 or WP_000811949.1

3. 2-C-methyl-D-erythritol 4-phosphate cytidylyltransferase, EC 2.7.7.60
   2-C-methyl-D-erythritol 4-phosphate + CTP + H+ → 4-(cytidine 5-diphospho)-2-C-methyl-D-erythritol + Diphosphate  (cytosol)
   Genes: WP_000246138.1 or ECDEC8B_RS08860

4. 4-(cytidine 5-diphospho)-2-C-methyl-D-erythritol kinase, EC 2.7.1.148
   4-(cytidine 5-diphospho)-2-C-methyl-D-erythritol + ATP → 2-phospho-4-(cytidine 5-diphospho)-2-C-methyl-D-erythritol + ADP + H+  (cytosol)
   Genes: ECDEC8B_RS18110

5. 2-C-methyl-D-erythritol 2,4-cyclodiphosphate synthase, EC 4.6.1.12
   2-phospho-4-(cytidine 5-diphospho)-2-C-methyl-D-erythritol → 2-C-methyl-D-erythritol 2,4-cyclodiphosphate + CMP  (cytosol)
   Genes: ECDEC8B_RS08865 or WP_001219242.1

6. 2C-methyl-D-erythritol 2,4 cyclodiphosphate dehydratase, EC 1.17.7.1
   2-C-methyl-D-erythritol 2,4-cyclodiphosphate + NADH → 1-hydroxy-2-methyl-2-(E)-butenyl 4-diphosphate + H2O + NAD+  (cytosol)
   Genes: ECDEC8B_RS09770

7. 1-hydroxy-2-methyl-2-(E)-butenyl 4-diphosphate reductase (dmpp), EC 1.17.1.2
   1-hydroxy-2-methyl-2-(E)-butenyl 4-diphosphate + H+ + NADH → Dimethylallyl diphosphate + H2O + NAD+  (cytosol)
   Genes: WP_001166395.1 or ECDEC8B_RS24590

8. Dimethylallyl-diphosphate:aspulvinone-E dimethylallyltransferase
   Aspulvinone E + 2 Dimethylallyl diphosphate ⇌ Aspulvinone H + 2 Diphosphate  (cytosol)
   Genes: ECDEC8B_RS02455

9. 4-hydroxy-3-methylbut-2-enyl diphosphate reductase (NADP), reversible, EC 1.17.1.2
   1-hydroxy-2-methyl-2-(E)-butenyl 4-diphosphate + H+ + NADPH ⇌ Dimethylallyl diphosphate + H2O + NADP+  (cytosol)
   Genes: ECDEC8B_RS24590 or WP_001166395.1

10. dimethylallyl-diphosphate:leachianone-G 2-dimethylallyltransferase
   Dimethylallyl diphosphate + Leachianone G ⇌ Diphosphate + Sophoraflavanone G  (cytosol)
   Genes: ECDEC8B_RS01735

11. dimethylallyl-diphosphate:naringenin 8-dimethylallyltransferase
   Dimethylallyl diphosphate + Naringenin ⇌ Flavaprenin + Diphosphate  (cytosol)
   Genes: ECDEC8B_RS03075

12. 1-hydroxy-2-methyl-2-(E)-butenyl 4-diphosphate reductase (ipdp), EC 1.17.1.2
   1-hydroxy-2-methyl-2-(E)-butenyl 4-diphosphate + H+ + NADH → H2O + Isopentenyl diphosphate + NAD+  (cytosol)
   Genes: WP_001166395.1 or ECDEC8B_RS24590

13. geranylgeranyltranstransferase, EC 2.5.1.81
   2-trans,6-trans,10-trans-geranylgeranyl diphosphate(3-) + Isopentenyl diphosphate → all-trans-Pentaprenyl diphosphate + Diphosphate  (cytosol)
   Genes: ECDEC8B_RS14105

14. trans-pentaprenyltranstransferase, EC 2.5.1.90
   Isopentenyl diphosphate + all-trans-Pentaprenyl diphosphate → all-trans-Hexaprenyl diphosphate + Diphosphate  (cytosol)
   Genes: ECDEC8B_RS14105

15. trans-hexaprenyltranstransferase, EC 2.5.1.30
   all-trans-Hexaprenyl diphosphate + Isopentenyl diphosphate → all-trans-Heptaprenyl diphosphate + Diphosphate  (cytosol)
   Genes: ECDEC8B_RS14105

16. all-trans-Heptaprenyltransferase, EC 2.5.1.90
   all-trans-Heptaprenyl diphosphate + Isopentenyl diphosphate → all-trans-Octaprenyl diphosphate + Diphosphate  (cytosol)
   Genes: ECDEC8B_RS14105

17. prenyl transferase, EC 2.5.1.30
   Farnesyl diphosphate + 4 Isopentenyl diphosphate → all-trans-Heptaprenyl diphosphate + 4 Diphosphate  (cytosol)

18. isopentenyl-diphosphateNAD(P)+ oxidoreductase, EC 1.17.1.2
   1-hydroxy-2-methyl-2-(E)-butenyl 4-diphosphate + H+ + NADPH → H2O + Isopentenyl diphosphate + NADP+  (cytosol)
   Genes: ECDEC8B_RS24590 or WP_001166395.1

19. S-prenyl-L-cysteine:oxygen oxidoreductase
   H2O + O2 + Prenyl-L-cysteine → L-cysteine + Hydrogen peroxide + Prenal  (cytosol)
   Genes: WP_001295196.1

20. solanesyl-diphosphate:4-hydroxybenzoate nonaprenyltransferase
   4-hydroxybenzoate + all-trans-Nonaprenyl diphosphate; solanesyl diphosphate ⇌ Nonaprenyl-4-hydroxybenzoate + Diphosphate  (cytosol)
   Genes: ECDEC8B_RS02455

Genes: ECDEC8B_RS18110, ECDEC8B_RS02455, WP_001166395.1, ECDEC8B_RS24590, ECDEC8B_RS23915, WP_000811949.1, 868171.3.404.peg, ECDEC8B_RS14105, ECDEC8B_RS01735, ECDEC8B_RS09770, ECDEC8B_RS08865, WP_001219242.1, WP_000246138.1, ECDEC8B_RS08860, ECDEC8B_RS03075, WP_001295196.1